AGORA2 Staphylococcus aureus M0424: Purine catabolism
Organism: Staphylococcus aureus M0424
10 reactions and 10 genes.

- 5-amino-1-(5-phospho-D-ribosyl)imidazole-4-carboxylate + proton => 5-amino-1-(5-phospho-D-ribosyl)imidazole + Carbon dioxide in the cytosol. 5aizc decarboxylase (EC 4.1.1.21), encoded by (UI9_RS11640 and UI9_RS11645) or UI9_RS11645 or UI9_RS11640.
- Adenosine + Water => Adenine + D-ribose in the cytosol. adenosine hydrolase (EC 3.2.2.8), encoded by UI9_RS07405.
- 2-deoxyadenosine + hydrogenphosphate <=> 2-Deoxy-D-ribose 1-phosphate + Adenine in the cytosol. Purine-Nucleoside Phosphorylase (Deoxyadenosine) (EC 2.4.2.1), encoded by UI9_RS06875 or UI9_RS18270.
- Deoxyguanosine + hydrogenphosphate <=> 2-Deoxy-D-ribose 1-phosphate + Guanine in the cytosol. Purine-Nucleoside Phosphorylase (Deoxyguanosine) (EC 2.4.2.1, 2.4.2.4), encoded by UI9_RS06875 or UI9_RS18270.
- Deoxyinosine + hydrogenphosphate <=> 2-Deoxy-D-ribose 1-phosphate + Hypoxanthine in the cytosol. Purine-Nucleoside Phosphorylase (Deoxyinosine) (EC 2.4.2.1, 2.4.2.4), encoded by UI9_RS06875 or UI9_RS18270.
- Inosine + hydrogenphosphate <=> Hypoxanthine + alpha-D-Ribose 1-phosphate in the cytosol. Purine-Nucleoside Phosphorylase (Inosine) (EC 2.4.2.1, 2.4.2.15), encoded by UI9_RS18270 or UI9_RS06875.
- Guanosine + hydrogenphosphate <=> Guanine + alpha-D-Ribose 1-phosphate in the cytosol. Purine-Nucleoside Phosphorylase (Guanosine) (EC 2.4.2.1, 2.4.2.15), encoded by UI9_RS06875 or UI9_RS18270.
- Water + IMP => Inosine + hydrogenphosphate in the cytosol. 5-Nucleotidase (IMP) (EC 3.1.3.5, 3.1.3.99), encoded by UI9_RS06390 or UI9_RS18610.
- 5-Phospho-alpha-D-ribose 1-diphosphate + Xanthine => Diphosphate + Xanthosine 5-phosphate in the cytosol. xanthine phosphoribosyltransferase (EC 2.4.2.22, 2.4.2.8), encoded by 1158530.3.941.peg.
- Diphosphate + Xanthosine 5-phosphate <=> 5-Phospho-alpha-D-ribose 1-diphosphate + Xanthine in the cytosol. Xanthine phosphoribosyltransferase, reversible (EC 2.4.2.22, 2.4.2.8), encoded by UI9_RS08945 or UI9_RS08280.

Genes: UI9_RS11640, UI9_RS11645, UI9_RS07405, UI9_RS06390, UI9_RS18610, UI9_RS06875, UI9_RS18270, 1158530.3.941.peg, UI9_RS08945, UI9_RS08280